Zymoseptoria_tritici_st99ch_3d1_gca_900184105.ST99CH_3D1-O--79.24207427904297 (icakin/zt-temperature-prothioconazole): Exchange and demand reactions
Organism: Zymoseptoria tritici
196 reactions.

Boundary reactions, cytosol, leaves the system: 1-phosphatidyl-1D-myo-inositol 1 gram (monounsaturated); ash 1 g; biomass 1 gDCW.
Boundary reactions, extracellular, both ways: 2-methylbutyrate; (3R)-3-hydroxy-D-aspartate(1-); 3-methylbutanoate; 8-amino-7-oxononanoic acid zwitterion; adenine; adenosine; beta-alanine zwitterion; L-argininium; ash 1 g; L-asparagine zwitterion; L-aspartate; citrate(3-); CMP(2-); cytosine; L-cysteine zwitterion; cytidine; 7,8-diaminononanoate cation; 2'-deoxyguanosine; fumarate(2-); L-glutamine zwitterion; glycine betaine; guanosine; L-histidine zwitterion; L-homoserine zwitterion; L-cysteate(1-); L-lysinium; maltose; methylammonium; 3-(methylthio)propionate; phosphonatoenolpyruvate; L-phenylalanine zwitterion; keto-phenylpyruvate; hydrogenphosphate; (R)-pantothenate; pyruvate; riboflavin(1-); sphinganine(1+); succinate(2-); thymidine; L-tryptophan zwitterion; L-tyrosine zwitterion; UMP(2-); Uracil; uridine; 9H-xanthine; xanthosine; butyrate; (S)-lactate; isocitric acid; (R)-lactate; (9Z)-hexadecenoate; (9Z)-oleate; dodecanoate; palmitate; stearate; (9Z,12Z)-linoleate; tetradecanoate; biotinate; L-methionine zwitterion; S-adenosyl-4-methylthio-2-oxobutanoate; ergosterol; zymosterol ester; siroheme(8-); D-threitol; L-threitol; lycopene; octanoate; folate(2-); tetrahydropteroyl di-L-glutamate; 2,5-furandimethanol; coniferol; guaiacol; D-alanine zwitterion; 4-vinylguaiacol; putrescine; oxaloacetate(2-); meso-butane-2,3-diol; 2,3-dihydroxybenzoate; 2-methylbutanal; 2-methylbutan-1-ol; 2-methylpropanal; 2-oxobutanoate; 2-phenylethanol; 3,4-dihydroxybenzoate; 3-methylbutanal; (S)-3-methyl-2-oxopentanoate; 3-methylthiopropanal; 4-ammoniobutanal; 4-aminobutanoate; 4-ethylphenol; 5-amino-4-oxopentanoate; L-arabinitol; acetoacetate; acetaldehyde; ethyl acetate; N-acetyl-D-glucosamine; acetate; (R)-acetoin; alpha-D-galactosyl-(1->3)-1D-myo-inositol; 2-oxoglutarate; L-alanine zwitterion; S-adenosyl-L-methionine zwitterion; L-arabinose; betaine aldehyde; 3-beta-D-galactosyl-sn-glycerol; (R,R)-butane-2,3-diol; Catechol; Chitin monomer; cholesterol ester; cholesterol; choline; carbon dioxide; dihydroxyacetone; N,N-dimethylethanolamine; N,N-dimethylglycine zwitterion; dTMP(2-); dTTP(4-); ent-kaurene; epimelibiose; D-erythrose; L-erythrulose; erythritol; ethylene glycol; ethanol; iron(2+); formate; D-fructose; D-galactopyranose; D-glucosamine(1+); glycolaldehyde; alpha-D-glucose; L-glutamate; glyoxylate; Glycogen C6H10O5; D-glycerate; glycerol; glycine zwitterion; oxidized glutathione; reduced glutathione; water; 5-hydroxymethylfurfural; D-ribulose; isobutanol; L-isoleucine zwitterion; myo-inositol; L-leucine zwitterion; D-mannose; methanol; N-methylethanolamine; (S)-methylmalonate semialdehyde.
Boundary reactions, extracellular, both ways: D-mannitol; malonate semialdehyde; nitrite; ammonium; nitrate; dioxygen; phenylacetaldehyde; adenosine 3',5'-bismonophosphate(4-); (S)-3-hydroxyisobutyrate; ammonioacetaldehyde; propionate; L-proline zwitterion; D-ribitol; D-ribose; N-ribosylnicotinamide; sarcosine zwitterion; D-sorbitol; L-serine zwitterion; sulfite; geranylgeranyl diphosphate(3-); L-sorbopyranose; succinicate semialdehyde(1-); taurine zwitterion; H+; thiamine(1+); L-threonine zwitterion; alpha,alpha-trehalose; L-valine zwitterion; vanillate; xylitol; D-xylulose; L-xylulose; zymosterol; 2-deoxy-D-ribose 5-phosphate; 2-phosphonato-D-glycerate(3-); O-phosphonato-L-serine; AMP(2-); GMP(2-); alpha-D-glucose 1-phosphate(2-); alpha-D-mannose 6-phosphate(2-); diphosphate(3-); hexadecanal; N-acetyl-L-glutamate(2-).